# beta-Lactam resistance - Klebsiella ornithinolytica B6
KEGG pathway ror01501
Organism: Klebsiella ornithinolytica B6 (Prokaryotes > Bacteria > Enterobacteria > Klebsiella)
Genes are placed on KEGG's reference pathway by orthology. The organism may not use every step.
Class: Human Diseases > Drug resistance: antimicrobial

The beta-lactam antibiotics are the most widely used group of antibiotics, which exert their effect by interfering with the structural crosslinking of peptidoglycans in bacterial cell walls. Over the past decades, a rapid increase in the number of beta-lactam-resistant clinical isolates is observed. Bacterial resistance to beta-lactam antibiotics can be achieved by any of the following strategies: producing inactivating enzymes called beta-lactamases, altering the beta-lactam targets of penicillin-binding proteins (PBPs), reducing transport of beta-lactams into the periplasmic space via changes in porins, and using the mechanisms for exclusion of beta-lactams by way of efflux pumps. Resistance may result from intrinsic properties of organisms, through gene mutations, and through plasmid- and transposon-specified genes.

Interactions and regulation (reference wiring, genes placed by orthology):
  RORB6_02585 [ompF]/RORB6_10350 [ompF] activates beta-Lactam antibiotics.
  beta-Lactam antibiotics inhibits mrcA, RORB6_06480 [mrdA]/RORB6_11730 [mrdA], RORB6_03085 [ftsI]/RORB6_14800 [ftsI] and the complex of RORB6_12265 [acrB]/RORB6_13005 [acrB]/RORB6_19105 [acrB] + RORB6_12270 [acrA]/RORB6_13000 [acrA]/RORB6_19110 [acrA] + tolC group (tolC, RORB6_01645 [oprM], RORB6_07455 [oprM], RORB6_19100 [oprM]).
  beta-Lactam antibiotics indirectly activates ampG and oppB group (oppB, oppD, RORB6_03965 [oppA], RORB6_08055 [oppA], RORB6_09820 [oppA], RORB6_03975 [oppC], RORB6_03985 [oppF]).
  oppB group indirectly activates RORB6_09135 [nagZ].
  ampG indirectly activates RORB6_09135 [nagZ].
  RORB6_01330 [ompC] activates beta-Lactam antibiotics.
  RORB6_05655 [penP] inhibits beta-Lactam antibiotics.

Genes:
  RORB6_02585: outer membrane protein F [K09476]
  RORB6_10350: outer membrane protein F [K09476]
  RORB6_01330: outer membrane porin protein C [K09475]
  ampG (RORB6_13250): muropeptide transporter [K08218]
  RORB6_09135: beta-hexosaminidase [K01207; EC 3.2.1.52]
  RORB6_03965: oligopeptide ABC transporter substrate-binding protein OppA [K15580]
  RORB6_08055: murein tripeptide ABC transporter periplasmic substrate-binding protein [K15580]
  RORB6_09820: putative extracellular solute-binding protein [K15580]
  oppB (RORB6_03970): oligopeptide transporter permease [K15581]
  RORB6_03975: oligopeptide ABC transporter permease OppC [K15582]
  oppD (RORB6_03980): oligopeptide transporter ATP-binding component [K15583]
  RORB6_03985: oligopeptide ABC transporter ATP-binding protein OppF [K10823]
  RORB6_05655: beta-lactamase TEM [K17836; EC 3.5.2.6]
  RORB6_12270: RND family efflux transporter MFP subunit [K03585]
  RORB6_13000: membrane fusion protein of RND family multidrug efflux pump [K03585]
  RORB6_19110: RND family efflux transporter MFP subunit [K03585]
  RORB6_12265: putative acridine efflux pump [K18138]
  RORB6_13005: multidrug efflux system protein AcrB [K18138]
  RORB6_19105: RND efflux system [K18138]
  RORB6_01645: multidrug resistance outer membrane protein MdtQ [K18139]
  RORB6_07455: putative outer membrane efflux protein [K18139]
  RORB6_19100: RND efflux system [K18139]
  tolC (RORB6_22070): outer membrane channel protein [K12340]
  mrcA (RORB6_20595): penicillin-binding protein 1a [K05366; EC 2.4.99.28, 3.4.16.4]
  RORB6_06480: penicillin-binding protein 2 [K05515; EC 3.4.16.4]
  RORB6_11730: penicillin-binding protein 2 [K05515; EC 3.4.16.4]
  RORB6_03085: cell division protein FtsI [K03587; EC 3.4.16.4]
  RORB6_14800: peptidoglycan synthase FtsI [K03587; EC 3.4.16.4]
